KBase model GCF_000010145.1: Pyruvate metabolism
Organism: Limosilactobacillus fermentum IFO 3956
3 reactions and 10 genes.
The model file names no subsystems; reactions are grouped by the subsystem or pathway that their identifiers have in BiGG, VMH, KEGG or MetaCyc, so a group may be only a fragment of its pathway.

1. (R)-Lactate:ferricytochrome-c 2-oxidoreductase (rxn00146_c0), EC 1.1.2.4
   2 Cytochrome c3+ + D-Lactate ⇌ Pyruvate + 2 H+ + 2 Cytochrome c2+  (cytosol)
   Genes: LAF_RS03680 and LAF_RS06335 and LAF_RS00155 and LAF_RS10050 and LAF_RS10060
   KEGG R00197

2. (R)-Lactate:NAD+ oxidoreductase (rxn00500_c0), EC 1.1.1.28
   NAD + D-Lactate ⇌ NADH + Pyruvate + H+  (cytosol)
   Genes: LAF_RS03680 and LAF_RS06335 and LAF_RS00155 and LAF_RS10050 and LAF_RS10060
   KEGG R00704

3. (S)-Lactate:ferricytochrome-c 2-oxidoreductase (rxn00145_c0), EC 1.1.2.3
   2 Cytochrome c3+ + L-Lactate ⇌ Pyruvate + 2 H+ + 2 Cytochrome c2+  (cytosol)
   Genes: LAF_RS02020 and LAF_RS01420 and LAF_RS04740 and LAF_RS08165 and LAF_RS03475
   KEGG R00196